One subsystem of 382_genome (pavan-kumar-s/community_modelling), a genome-scale metabolic model of an organism or community that the file does not name: 13 reactions and 3 genes.

- S-Adenosyl-L-methionine + 3-Hexaprenyl-4,5-dihydroxybenzoate <=> H+ + S-Adenosyl-homocysteine + 3-Hexaprenyl-4-hydroxy-5-methoxybenzoate in the cytosol. S-adenosyl-L-methionine:3-hexaprenyl-4,5-dihydroxylate O-methyltransferase (EC 2.1.1.114), encoded by NODE_1_888727_889440.
- S-Adenosyl-L-methionine + 3-Demethylubiquinone-9 <=> S-Adenosyl-homocysteine + Ubiquinone-9 in the cytosol. S-adenosyl-L-methionine:2-nonaprenyl-3-methyl-5-hydroxy-6-methoxy-1,4-benzoquinone 3-O-methyltransferase (EC 2.1.1.64), encoded by NODE_1_888727_889440.
- S-Adenosyl-L-methionine + 2-Octaprenyl-3-methyl-5-hydroxy-6-methoxy-1,4-benzoquinol <=> H+ + S-Adenosyl-homocysteine + Ubiquinol-8 in the cytosol. 5-demethylubiquinone-8 methyltransferase (EC 2.1.1.64), encoded by NODE_1_888727_889440.
- S-Adenosyl-L-methionine + 2-Octaprenyl-3-methyl-5-hydroxy-6-methoxy-1,4-benzoquinone <=> H+ + S-Adenosyl-homocysteine + Ubiquinone-8 in the cytosol. 3-demethylubiquinone-9 3-o-methyltransferase (EC 2.1.1.64), encoded by NODE_1_888727_889440.
- S-Adenosyl-L-methionine + 2-Hexaprenyl-3-methyl-5-hydroxy-6-methoxy-1,4-benzoquinone <=> S-Adenosyl-homocysteine + Ubiquinone-6 in the cytosol. S-adenosyl-L-methionine:2-hexaprenyl-3-methyl-5-hydroxy-6-methoxy-1,4-benzoquinone 3-O-methyltransferase (EC 2.1.1.114), encoded by NODE_1_888727_889440.
- S-Adenosyl-L-methionine + 3-Polyprenyl-4,5-dihydroxybenzoate <=> H+ + S-Adenosyl-homocysteine + 3-Polyprenyl-4-hydroxy-5-methoxybenzoate in the cytosol. S-adenosyl-L-methionine:3-Polyprenyl-4,5-dihydroxylate5-O-methyltransferase (EC 2.1.1.114), encoded by NODE_1_888727_889440.
- S-Adenosyl-L-methionine + 2-Polyprenyl-3-methyl-5-hydroxy-6-methoxy-1,4-benzoquinone <=> H+ + S-Adenosyl-homocysteine + Q in the cytosol. R08781 (EC 2.1.1.64), encoded by NODE_1_888727_889440.
- S-Adenosyl-L-methionine + 2-Hexaprenyl-6-methoxy-1,4-benzoquinone => H+ + S-Adenosyl-homocysteine + 2-Hexaprenyl-3-methyl-6-methoxy-1,4-benzoquinone in the cytosol. rxn03391 (EC 2.1.1.201), encoded by NODE_1_2600514_2601266.
- S-Adenosyl-L-methionine + 2-Octaprenyl-6-methoxy-1,4-benzoquinone => H+ + S-Adenosyl-homocysteine + 2-Octaprenyl-3-methyl-6-methoxy-1,4-benzoquinone in the cytosol. rxn03397_c0 (EC 2.1.1.201), encoded by NODE_1_2600514_2601266.
- 4-Hydroxybenzoate + all-trans-Hexaprenyl diphosphate => PPi + H+ + 3-Hexaprenyl-4-hydroxybenzoate in the cytosol. rxn03894 (EC 2.5.1.39), encoded by NODE_1_2843376_2844236.
- 4-Hydroxybenzoate + Solanesyl diphosphate => PPi + H+ + Nonaprenyl-4-hydroxybenzoate in the cytosol. solanesyl-diphosphate:4-hydroxybenzoate nonaprenyltransferase (EC 2.5.1.39), encoded by NODE_1_2843376_2844236.
- S-Adenosyl-L-methionine + 2-Octaprenyl-6-methoxy-1,4-benzoquinol => H+ + S-Adenosyl-homocysteine + 2-Octaprenyl3-methyl-6-methoxy- 1,4-benzoquinol in the cytosol. 2-Octaprenyl-6-methoxy-benzoquinol methylase (EC 2.1.1.201), encoded by NODE_1_2600514_2601266.
- S-Adenosyl-L-methionine + 2-Polyprenyl-6-methoxy-1,4-benzoquinone => H+ + S-Adenosyl-homocysteine + 2-Polyprenyl-3-methyl-6-methoxy-1,4-benzoquinone in the cytosol. R08774 (EC 2.1.1.201), encoded by NODE_1_2600514_2601266.

Genes: NODE_1_888727_889440, NODE_1_2600514_2601266, NODE_1_2843376_2844236

Subsystem: ubiquinol-7 biosynthesis (eukaryotic)